1048264.3 (emmamglass/PATHGENN): Alanine, aspartate and glutamate metabolism
Organism: Streptococcus pyogenes HKU QMH11M0907901
10 reactions and 13 genes.
The model file names no subsystems; reactions are grouped by the subsystem or pathway that their identifiers have in BiGG, VMH, KEGG or MetaCyc, so a group may be only a fragment of its pathway.
The model names genes by KEGG entries, such as spj:MGAS2096_Spy0861. These are probably homologs, not this organism's own genes.

1. Succinate-Semialdehyde Dehydrogenase (Nad(P)+) (rxn32195_c), EC 1.2.1.16, 1.2.1.79
   4-Oxobutanoate + H2O + NADP ⇌ NADPH + Succinate + 2 H+  (cytosol)
   Genes: spj:MGAS2096_Spy0861

2. Succinate-semialdehyde dehydrogenase (rxn31894_c), EC 1.2.1.16, 1.2.1.24
   H2O + NAD + 4-Oxobutanoate ⇌ NADH + Succinate + 2 H+  (cytosol)
   Genes: spj:MGAS2096_Spy0861

3. ALT (rxn38029_c), EC 2.6.1.2
   2-Oxoglutarate + L-Alanine ⇌ Pyruvate + L-Glutamate  (cytosol)
   Genes: spj:MGAS2096_Spy1540

4. Glucosamine--Fructose-6-Phosphate Aminotransferase (Isomerizing) (rxn32371_c), EC 2.6.1.16
   L-Glutamine + D-fructose-6-phosphate ⇌ L-Glutamate + D-Glucosamine phosphate  (cytosol)
   Genes: mas:Mahau_0167 or spj:MGAS2096_Spy1046

5. Glutamate-Ammonia Ligase (rxn19836_c), EC 6.3.1.2
   ATP + NH3 + L-Glutamate → ADP + Phosphate + L-Glutamine + H+  (cytosol)
   Genes: spj:MGAS2096_Spy1622

6. GLUN (rxn30680_c), EC 3.5.1.2, 3.5.1.38, 6.3.5.4
   H2O + L-Glutamine → NH3 + L-Glutamate  (cytosol)
   Genes: spy:SPy_0833 or haxi:HAALTHF_04080n or spj:MGAS2096_Spy0711

7. ASNN (rxn30618_c), EC 3.5.1.1, 3.5.1.38
   L-Asparagine + H2O → L-Aspartate + NH3  (cytosol)
   Genes: lec:LGMK_02530 or spm:spyM18_1853

8. L-Aspartate:ammonia ligase (AMP-forming) (rxn00340_c), EC 6.3.1.1, 6.3.5.4
   ATP + NH3 + L-Aspartate → PPi + AMP + 2 H+ + L-Asparagine  (cytosol)
   Genes: spm:spyM18_1556

9. L-Asparagine:2-oxo-acid aminotransferase (rxn05984_c), EC 2.6.1.14
   2-Oxo acid + L-Asparagine ⇌ 2-Oxosuccinamate + L-Amino acid  (cytosol)
   Genes: spj:MGAS2096_Spy0548

10. L-Aspartate ammonia-lyase (rxn00347_c), EC 3.5.1.38, 4.3.1.1
   L-Aspartate ⇌ NH3 + Fumarate  (cytosol)
   Genes: nev:NTE_00759